Organism: Klebsiella pneumoniae BIDMC 31
Category: Metabolite Pathway / Metabolic
Propagated by homology from SMP0000957

## Description
Starting from L-threonine, this compound is deaminated through a threonine deaminase resulting in a hydrogen ion, a water molecule and a (2z)-2-aminobut-2-enoate. The latter compound then isomerizes to a 2-iminobutanoate, This compound then reacts spontaneously with hydrogen ion and a water molecule resulting in a ammonium and a 2-Ketobutyric acid. The latter compound interacts with CoA through a pyruvate formate-lyase / 2-ketobutyrate formate-lyase resulting in a formic acid and a propionyl-CoA. Propionyl-CoA can then be processed either into a 2-methylcitric acid or into a propanoyl phosphate. Propionyl-CoA interacts with oxalacetic acid and a water molecule through a 2-methylcitrate synthase resulting in a hydrogen ion, a CoA and a 2-Methylcitric acid.The latter compound is dehydrated through a 2-methylcitrate dehydratase resulting in a water molecule and cis-2-methylaconitate. The latter compound is then dehydrated by a bifunctional aconitate hydratase 2 and 2-methylisocitrate dehydratase resulting in a water molecule and methylisocitric acid. The latter compound is then processed by 2-methylisocitrate lyase resulting in a release of succinic acid and pyruvic acid. Succinic acid can then interact with a propionyl-CoA through a propionyl-CoA:succinate CoA transferase resulting in a propionic acid and a succinyl CoA. Succinyl-CoA is then isomerized through a methylmalonyl-CoA mutase resulting in a methylmalonyl-CoA. This compound is then decarboxylated through a methylmalonyl-CoA decarboxylase resulting in a release of Carbon dioxide and Propionyl-CoA. Propionyl-CoA interacts with a phosphate through a phosphate acetyltransferase / phosphate propionyltransferase resulting in a CoA and a propanoyl phosphate. Propionyl-CoA can react with a phosphate through a phosphate acetyltransferase / phosphate propionyltransferase resulting in a CoA and a propanoyl phosphate. The latter compound is then dephosphorylated through a ADP driven acetate kinase/propionate kinase protein complex resulting in an ATP and Propionic acid. Propionic acid can be processed by a reaction with CoA through a ATP-driven propionyl-CoA synthetase resulting in a pyrophosphate, an AMP and a propionyl-CoA.

Pathway: Propanoate Metabolism (SMP0459767)